Cardiolipin Biosynthesis CL(8:0/i-15:0/17:0/24:0) (SMP0393643)

Organism: Homo sapiens
Category: Metabolite Pathway / Metabolic

Summary:
Cardiolipin (CL) is an important component of the inner mitochondrial membrane where it constitutes about 20% of the total lipid composition. It is essential for the optimal function of numerous enzymes that are involved in mitochondrial energy metabolism (Wikipedia). Cardiolipin biosynthesis occurs mainly in the mitochondria, but there also exists an alternative synthesis route for CDP-diacylglycerol that takes place in the endoplasmic reticulum. This second route may supplement this pathway. All membrane-localized enzymes are coloured dark green in the image. First, dihydroxyacetone phosphate (or glycerone phosphate) from glycolysis is used by the cytosolic enzyme glycerol-3-phosphate dehydrogenase [NAD(+)] to synthesize sn-glycerol 3-phosphate. Second, the mitochondrial outer membrane enzyme glycerol-3-phosphate acyltransferase esterifies an acyl-group to the sn-1 position of sn-glycerol 3-phosphate to form 1-acyl-sn-glycerol 3-phosphate (lysophosphatidic acid or LPA). Third, the enzyme 1-acyl-sn-glycerol-3-phosphate acyltransferase converts LPA into phosphatidic acid (PA or 1,2-diacyl-sn-glycerol 3-phosphate) by esterifying an acyl-group to the sn-2 position of the glycerol backbone. PA is then transferred to the inner mitochondrial membrane to continue cardiolipin synthesis. Fourth, magnesium-dependent phosphatidate cytidylyltransferase catalyzes the conversion of PA into CDP-diacylglycerol. Fifth, CDP-diacylglycerol--glycerol-3-phosphate 3-phosphatidyltransferase synthesizes phosphatidylglycerophosphate (PGP). Sixth, phosphatidylglycerophosphatase and protein-tyrosine phosphatase dephosphorylates PGP to form phosphatidylglycerol (PG). Last, cardiolipin synthase catalyzes the synthesis of cardiolipin by transferring a phosphatidyl group from a second CDP-diacylglycerol to PG. It requires a divalent metal cation cofactor.

Reactions among these elements:
1. Dihydroxyacetone phosphate + NADH => Glycerol 3-phosphate + NAD; enzyme: Glycerol-3-phosphate dehydrogenase [NAD(+)], cytoplasmic (GPD1)
2. Octanoyl-CoA + Glycerol 3-phosphate => Coenzyme A + LysoPA(8:0/0:0); enzyme: Glycerol-3-phosphate acyltransferase (GPAM)
3. LysoPA(8:0/0:0) + Isopentadecanoyl-CoA => Coenzyme A + PA(8:0/i-15:0); enzyme: 1-Acyl-sn-glycerol-3-phosphate acyltransferase epsilon

Proteins:
Glycerol-3-phosphate dehydrogenase [NAD(+)], cytoplasmic (GPD1, P21695); 1-Acyl-sn-glycerol-3-phosphate acyltransferase epsilon (AGPAT5, Q9NUQ2); Phosphatidate cytidylyltransferase 2 (CDS2, O95674); CDP-diacylglycerol--glycerol-3-phosphate 3-phosphatidyltransferase, mitochondrial (PGS1, Q32NB8); Phosphatidylglycerophosphatase and protein-tyrosine phosphatase 1 (PTPMT1, Q8WUK0); Cardiolipin synthase (CRLS1, Q9UJA2); Glycerol-3-phosphate acyltransferase

Genes in the diagram:
GPAM

Metabolites:
Coenzyme A; Cytidine monophosphate; Cytidine triphosphate; Dihydroxyacetone phosphate; Glycerol 3-phosphate; Hydrogen Ion; Isopentadecanoyl-CoA; LysoPA(8:0/0:0); NAD; NADH; Octanoyl-CoA; PA(8:0/i-15:0); PG(16:0/16:0); Phosphate; Pyrophosphate; Water

References:
PMID 16678169, PMID 21173190, PMID 22409430, PMID 18238778, PMID 24549054, PMID 7772607, PMID 14702039, PMID 17974005